One subsystem of 839.0 (lanl/friendlyNets), a genome-scale metabolic model of Xylanibacter ruminicola: 14 reactions and 9 genes.
The model file names no subsystems; reactions are grouped by the subsystem or pathway that their identifiers have in BiGG, VMH, KEGG or MetaCyc, so a group may be only a fragment of its pathway.

- Pyruvate + L-Aspartate4-semialdehyde <=> (2S,4S)-4-Hydroxy-2,3,4,5-tetrahydrodipicolinate + H2O + H+ in the cytosol. L-aspartate-4-semialdehyde hydro-lyase [adding pyruvate and cyclizing; (2S,4S)-4-hydroxy-2,3,4,5-tetrahydrodipicolinate-forming] (EC 4.3.3.7), encoded by QVJ80887.1.
- H2O + NADP + tetrahydrodipicolinate <=> NADPH + H+ + (2S,4S)-4-Hydroxy-2,3,4,5-tetrahydrodipicolinate in the cytosol. 2,3,4,5-tetrahydrodipicolinate:NADP+ 4-oxidoreductase, encoded by QVJ79814.1.
- H2O + NAD + tetrahydrodipicolinate <=> NADH + H+ + (2S,4S)-4-Hydroxy-2,3,4,5-tetrahydrodipicolinate in the cytosol. 2,3,4,5-tetrahydrodipicolinate:NAD+ 4-oxidoreductase (EC 1.17.1.8), encoded by QVJ79814.1.
- LL-2,6-Diaminopimelate <=> meso-2,6-Diaminopimelate in the cytosol. LL-2,6-Diaminoheptanedioate 2-epimerase (EC 5.1.1.7), encoded by QVJ80215.1.
- UDP-N-acetylmuramoyl-L-alanyl-D-glutamate + ATP + meso-2,6-Diaminopimelate => ADP + Phosphate + H+ + UDP-N-acetylmuramoyl-L-alanyl-D-gamma-glutamyl-meso-2-6-diaminopimelate in the cytosol. UDP-N-acetylmuramoyl-L-alanyl-D-glutamate:(L)-meso-2,6-diaminoheptanedioate gamma-ligase (ADP-forming) (EC 6.3.2.13), encoded by QVJ79912.1.
- ATP + Ala-Ala + UDP-N-acetylmuramoyl-L-alanyl-D-gamma-glutamyl-meso-2-6-diaminopimelate => ADP + Phosphate + H+ + UDP-N-acetylmuramoyl-L-alanyl-D-glutamyl-6-carboxy-L-lysyl-D-alanyl- D-alanine in the cytosol. UDP-N-acetylmuramoyl-L-alanyl-D-glutamyl-meso-2,6-diaminoheptanedioate:D-alanyl-D-alanine ligase(ADP-forming) (EC 6.3.2.10, 6.3.2.15), encoded by QVJ79976.1 or QVJ81847.1.
- H2O + NADP + meso-2,6-Diaminopimelate <=> L-2-Amino-6-oxopimelate + NADPH + NH3 + H+ in the cytosol. meso-2,6-diaminoheptanedioate:NADP+ oxidoreductase (deaminating) (EC 1.4.1.16), encoded by QVJ80167.1.
- L-2-Amino-6-oxopimelate => H2O + H+ + tetrahydrodipicolinate in the cytosol. rxn03012 (EC 3.5.99.-), no gene assigned.
- NADP + tetrahydrodipicolinate <=> NADPH + H+ + Dihydrodipicolinate in the cytosol. 2,3,4,5-Tetrahydrodipicolinate:NADP+ oxidoreductase (EC 1.3.1.26), encoded by QVJ79814.1.
- H2O + Acetyl-CoA + tetrahydrodipicolinate => CoA + L-2-Acetamido-6-oxopimelate in the cytosol. Acetyl-CoA:L-2,3,4,5-tetrahydrodipicolinate N2-acetyltransferase (EC 2.3.1.89), no gene assigned.
- L-2-Acetamido-6-oxopimelate + L-Glutamate => N-acetyl-LL-2,6-diaminopimelate + 2-Oxoglutarate in the cytosol. Acetyl-L,L-diaminopimelate aminotransferase (EC 2.6.1.-), no gene assigned.
- 2-Oxoglutarate + LL-2,6-Diaminopimelate => tetrahydrodipicolinate + H2O + L-Glutamate + H+ in the cytosol. LL-2,6-diaminoheptanedioate:2-oxoglutarate aminotransferase (EC 2.6.1.83), encoded by QVJ80210.1.
- H2O + N-acetyl-LL-2,6-diaminopimelate => Acetate + LL-2,6-Diaminopimelate in the cytosol. N6-Acetyl-LL-2,6-diaminoheptanedioate amidohydrolase (EC 3.5.1.47), no gene assigned.
- H+ + meso-2,6-Diaminopimelate => L-Lysine + CO2 in the cytosol. meso-2,6-diaminoheptanedioate carboxy-lyase (L-lysine-forming) (EC 4.1.1.20), encoded by QVJ81569.1.

Genes: QVJ80215.1, QVJ79912.1, QVJ80167.1, QVJ81569.1, QVJ80210.1, QVJ79976.1, QVJ81847.1, QVJ79814.1, QVJ80887.1

Subsystem: Lysine biosynthesis